Cardiolipin Biosynthesis CL(a-13:0/i-12:0/i-21:0/i-21:0)[rac] (PW445499)

Organism: Mus musculus
Category: Metabolic
Propagated by homology from PW381700

Reactions among these elements:
1. Dihydroxyacetone phosphate + NADH => Glycerol 3-phosphate + NAD; catalyst: Glycerol-3-phosphate dehydrogenase [NAD(+)], cytoplasmic (Gpd1)
2. Anteisotridecanoyl-CoA + Glycerol 3-phosphate => Coenzyme A + LysoPA(a-13:0/0:0); catalyst: Glycerol-3-phosphate acyltransferase
3. LysoPA(a-13:0/0:0) + Isododecanoyl-CoA => PA(a-13:0/i-12:0) + Coenzyme A; catalyst: 1-Acyl-sn-glycerol-3-phosphate acyltransferase epsilon
4. Cytidine triphosphate + PA(a-13:0/i-12:0) => Pyrophosphate + CDP-DG(a-13:0/i-12:0); catalyst: Phosphatidate cytidylyltransferase 2
5. CDP-DG(a-13:0/i-12:0) + Glycerol 3-phosphate => PGP(a-13:0/i-12:0) + Cytidine monophosphate; catalyst: CDP-diacylglycerol--glycerol-3-phosphate 3-phosphatidyltransferase, mitochondrial

Proteins:
Glycerol-3-phosphate dehydrogenase [NAD(+)], cytoplasmic (Gpd1, P13707); Glycerol-3-phosphate dehydrogenase [NAD(+)], cytoplasmic (Gpd1, Q5DTS5); 1-Acyl-sn-glycerol-3-phosphate acyltransferase epsilon (Agpat5, Q9D1E8); 1-acyl-sn-glycerol-3-phosphate acyltransferase epsilon (Agpat5, Q8CGN6); Phosphatidate cytidylyltransferase 2 (Cds2, Q99L43); Phosphatidate cytidylyltransferase 2 (Cds2, Q6NSU1); CDP-diacylglycerol--glycerol-3-phosphate 3-phosphatidyltransferase, mitochondrial (Pgs1, Q8BHF7); CDP-diacylglycerol--glycerol-3-phosphate 3-phosphatidyltransferase, mitochondrial (Pgs1, Q8R4R7); Phosphatidylglycerophosphatase and protein-tyrosine phosphatase 1 (Ptpmt1, Q66GT5); Phosphatidylglycerophosphatase and protein-tyrosine phosphatase 1 (Ptpmt1, Q9D622); Glycerol-3-phosphate acyltransferase; Cardiolipin synthase

Genes in the diagram:
Gpam, Crls1

Metabolites:
Anteisotridecanoyl-CoA; CDP-DG(a-13:0/i-12:0); CDP-DG(i-21:0/i-21:0); Coenzyme A; Cytidine monophosphate; Cytidine triphosphate; Dihydroxyacetone phosphate; Glycerol 3-phosphate; Hydrogen Ion; Isododecanoyl-CoA; LysoPA(a-13:0/0:0); NAD; NADH; PA(a-13:0/i-12:0); PG(16:0/16:0); PGP(a-13:0/i-12:0); Phosphate; Pyrophosphate; Water

Description:
Cardiolipin (CL) is an important component of the inner mitochondrial membrane where it constitutes about 20% of the total lipid composition. It is essential for the optimal function of numerous enzymes that are involved in mitochondrial energy metabolism (Wikipedia). Cardiolipin biosynthesis occurs mainly in the mitochondria, but there also exists an alternative synthesis route for CDP-diacylglycerol that takes place in the endoplasmic reticulum. This second route may supplement this pathway. All membrane-localized enzymes are coloured dark green in the image. First, dihydroxyacetone phosphate (or glycerone phosphate) from glycolysis is used by the cytosolic enzyme glycerol-3-phosphate dehydrogenase [NAD(+)] to synthesize sn-glycerol 3-phosphate. Second, the mitochondrial outer membrane enzyme glycerol-3-phosphate acyltransferase esterifies an acyl-group to the sn-1 position of sn-glycerol 3-phosphate to form 1-acyl-sn-glycerol 3-phosphate (lysophosphatidic acid or LPA). Third, the enzyme 1-acyl-sn-glycerol-3-phosphate acyltransferase converts LPA into phosphatidic acid (PA or 1,2-diacyl-sn-glycerol 3-phosphate) by esterifying an acyl-group to the sn-2 position of the glycerol backbone. PA is then transferred to the inner mitochondrial membrane to continue cardiolipin synthesis. Fourth, magnesium-dependent phosphatidate cytidylyltransferase catalyzes the conversion of PA into CDP-diacylglycerol. Fifth, CDP-diacylglycerol--glycerol-3-phosphate 3-phosphatidyltransferase synthesizes phosphatidylglycerophosphate (PGP). Sixth, phosphatidylglycerophosphatase and protein-tyrosine phosphatase dephosphorylates PGP to form phosphatidylglycerol (PG). Last, cardiolipin synthase catalyzes the synthesis of cardiolipin by transferring a phosphatidyl group from a second CDP-diacylglycerol to PG. It requires a divalent metal cation cofactor.